Cardiolipin Biosynthesis CL(20:5(5Z,8Z,11Z,14Z,17Z)/20:5(5Z,8Z,11Z,14Z,17Z)/20:4(5Z,8Z,11Z,14Z)/22:5(4Z,7Z,10Z,13Z,16Z)) (SMP0252201)

Organism: Homo sapiens
Category: Metabolite Pathway / Metabolic

Summary:
Cardiolipin (CL) is an important component of the inner mitochondrial membrane where it constitutes about 20% of the total lipid composition. It is essential for the optimal function of numerous enzymes that are involved in mitochondrial energy metabolism (Wikipedia). Cardiolipin biosynthesis occurs mainly in the mitochondria, but there also exists an alternative synthesis route for CDP-diacylglycerol that takes place in the endoplasmic reticulum. This second route may supplement this pathway. All membrane-localized enzymes are coloured dark green in the image. First, dihydroxyacetone phosphate (or glycerone phosphate) from glycolysis is used by the cytosolic enzyme glycerol-3-phosphate dehydrogenase [NAD(+)] to synthesize sn-glycerol 3-phosphate. Second, the mitochondrial outer membrane enzyme glycerol-3-phosphate acyltransferase esterifies an acyl-group to the sn-1 position of sn-glycerol 3-phosphate to form 1-acyl-sn-glycerol 3-phosphate (lysophosphatidic acid or LPA). Third, the enzyme 1-acyl-sn-glycerol-3-phosphate acyltransferase converts LPA into phosphatidic acid (PA or 1,2-diacyl-sn-glycerol 3-phosphate) by esterifying an acyl-group to the sn-2 position of the glycerol backbone. PA is then transferred to the inner mitochondrial membrane to continue cardiolipin synthesis. Fourth, magnesium-dependent phosphatidate cytidylyltransferase catalyzes the conversion of PA into CDP-diacylglycerol. Fifth, CDP-diacylglycerol--glycerol-3-phosphate 3-phosphatidyltransferase synthesizes phosphatidylglycerophosphate (PGP). Sixth, phosphatidylglycerophosphatase and protein-tyrosine phosphatase dephosphorylates PGP to form phosphatidylglycerol (PG). Last, cardiolipin synthase catalyzes the synthesis of cardiolipin by transferring a phosphatidyl group from a second CDP-diacylglycerol to PG. It requires a divalent metal cation cofactor.

Reactions among these elements:
1. Dihydroxyacetone phosphate + NADH => Glycerol 3-phosphate + NAD; enzyme: Glycerol-3-phosphate dehydrogenase [NAD(+)], cytoplasmic (GPD1)
2. CDP-DG(20:5(5Z,8Z,11Z,14Z,17Z)/20:5(5Z,8Z,11Z,14Z,17Z)) + Glycerol 3-phosphate => PGP(20:5(5Z,8Z,11Z,14Z,17Z)/20:5(5Z,8Z,11Z,14Z,17Z)) + Cytidine monophosphate; enzyme: CDP-diacylglycerol--glycerol-3-phosphate 3-phosphatidyltransferase, mitochondrial
3. Eicosapentaenoyl-CoA + Glycerol 3-phosphate => Coenzyme A + LysoPA(20:5(5Z,8Z,11Z,14Z,17Z)/0:0); enzyme: Glycerol-3-phosphate acyltransferase (GPAM)
4. LysoPA(20:5(5Z,8Z,11Z,14Z,17Z)/0:0) + Eicosapentaenoyl-CoA => Coenzyme A + PA(20:5(5Z,8Z,11Z,14Z,17Z)/20:5(5Z,8Z,11Z,14Z,17Z)); enzyme: 1-Acyl-sn-glycerol-3-phosphate acyltransferase epsilon

Proteins:
Glycerol-3-phosphate dehydrogenase [NAD(+)], cytoplasmic (GPD1, P21695); 1-Acyl-sn-glycerol-3-phosphate acyltransferase epsilon (AGPAT5, Q9NUQ2); Phosphatidate cytidylyltransferase 2 (CDS2, O95674); CDP-diacylglycerol--glycerol-3-phosphate 3-phosphatidyltransferase, mitochondrial (PGS1, Q32NB8); Phosphatidylglycerophosphatase and protein-tyrosine phosphatase 1 (PTPMT1, Q8WUK0); Cardiolipin synthase (CRLS1, Q9UJA2); Glycerol-3-phosphate acyltransferase

Genes in the diagram:
GPAM

Metabolites:
CDP-DG(20:4(5Z,8Z,11Z,14Z)/22:5(4Z,7Z,10Z,13Z,16Z)); CDP-DG(20:5(5Z,8Z,11Z,14Z,17Z)/20:5(5Z,8Z,11Z,14Z,17Z)); Coenzyme A; Cytidine monophosphate; Cytidine triphosphate; Dihydroxyacetone phosphate; Eicosapentaenoyl-CoA; Glycerol 3-phosphate; Hydrogen Ion; LysoPA(20:5(5Z,8Z,11Z,14Z,17Z)/0:0); NAD; NADH; PA(20:5(5Z,8Z,11Z,14Z,17Z)/20:5(5Z,8Z,11Z,14Z,17Z)); PG(16:0/16:0); PGP(20:5(5Z,8Z,11Z,14Z,17Z)/20:5(5Z,8Z,11Z,14Z,17Z)); Phosphate; Pyrophosphate; Water

References:
PMID 16678169, PMID 21173190, PMID 22409430, PMID 16460752, PMID 24549054, PMID 7772607, PMID 14702039, PMID 17974005